Phospholipid Biosynthesis CL(10:0/10:0/10:0/10:0) (SMP0646875)

Organism: Escherichia coli 042
Category: Metabolite Pathway / Metabolic

Summary
Phospholipids are membrane components in E. coli. The major phospholipids of E. coli are phosphatidylethanolamine, phosphatidylglycerol, and cardiolipin. All phospholipids contain sn-glycerol-3-phosphate esterified with fatty acids at the sn-1 and sn-2 positions. The reaction starts from a glycerone phosphate (dihydroxyacetone phosphate) produced in glycolysis. The glycerone phosphate is transformed into an sn-glycerol 3-phosphate (glycerol 3 phosphate) by NADPH-driven glycerol-3-phosphate dehydrogenase. sn-Glycerol 3-phosphate is transformed to a 1-acyl-sn-glycerol 3-phosphate (lysophosphatidic acid). This can be achieved by an sn-glycerol-3-phosphate acyltransferase that interacts either with a long-chain acyl-CoA or with an acyl-[acp]. The 1-acyl-sn-glycerol 3-phosphate is transformed into a 1,2-diacyl-sn-glycerol 3-phosphate (phosphatidic acid) through a 1-acylglycerol-3-phosphate O-acyltransferase. This compound is then converted into a CPD-diacylglycerol through a CTP phosphatidate cytididyltransferase. CPD-diacylglycerol can be transformed either into an L-1-phosphatidylserine or an L-1-phosphatidylglycerol-phosphate through a phosphatidylserine synthase or a phosphatidylglycerophosphate synthase, respectively. The L-1-phosphatidylserine transforms into L-1-phosphatidylethanolamine through a phosphatidylserine decarboxylase. On the other hand, L-1-phosphatidylglycerol-phosphate gets transformed into an L-1-phosphatidyl-glycerol through a phosphatidylglycerophosphatase. These 2 products combine to produce a cardiolipin and an ethanolamine. The L-1 phosphatidyl-glycerol can also interact with cardiolipin synthase resulting in a glycerol and a cardiolipin.

References
PMID 8041620, PMID 9278503, PMID 16738553, PMID 10074094, PMID 6251087, PMID 6997313, PMID 1557036, PMID 2995358, PMID 2002065, PMID 9205837, PMID 3042771, PMID 7610040, PMID 3003065, PMID 8195097, PMID 9097040, PMID 2846511, PMID 8940025